Peptidoglycan biosynthesis - Mycobacteroides abscessus subsp. bolletii 50594
KEGG pathway mabb00550
Organism: Mycobacteroides abscessus subsp. bolletii 50594 (Prokaryotes > Bacteria > Actinomycetota > Mycobacteroides)
The steps and any description are KEGG's general ones. This genome's genes are matched to them by orthology.
Class: Metabolism > Glycan biosynthesis and metabolism

[Reactions]
* UDP-N-acetyl-alpha-D-glucosamine => UDP-N-acetyl-3-(1-carboxyvinyl)-D-glucosamine. Phosphoenolpyruvate + UDP-N-acetyl-alpha-D-glucosamine <=> UDP-N-acetyl-3-(1-carboxyvinyl)-D-glucosamine + Orthophosphate (R00660, EC 2.5.1.7). Catalysed by UDP-N-acetylglucosamine 1-carboxyvinyltransferase: murA (MASS_1449).
* UDP-N-acetyl-3-(1-carboxyvinyl)-D-glucosamine => UDP-N-acetylmuramate. UDP-N-acetylmuramate + NAD+ <=> UDP-N-acetyl-3-(1-carboxyvinyl)-D-glucosamine + NADH + H+ (R03191, EC 1.3.1.98). Catalysed by UDP-N-acetylmuramate dehydrogenase: MASS_4076.
* UDP-N-acetylmuramate => UDP-N-acetylmuramoyl-L-alanine. ATP + UDP-N-acetylmuramate + L-Alanine <=> ADP + Orthophosphate + UDP-N-acetylmuramoyl-L-alanine (R03193, EC 6.3.2.8). Catalysed by UDP-N-acetylmuramate--alanine ligase: murC (MASS_1996).
* UDP-N-acetylmuramoyl-L-alanine => UDP-N-acetylmuramoyl-L-alanyl-D-glutamate. ATP + UDP-N-acetylmuramoyl-L-alanine + D-Glutamate <=> ADP + Orthophosphate + UDP-N-acetylmuramoyl-L-alanyl-D-glutamate (R02783, EC 6.3.2.9). Catalysed by UDP-N-acetylmuramoylalanine--D-glutamate ligase: murD (MASS_1993).
* UDP-N-acetylmuramoyl-L-alanyl-gamma-D-glutamyl-L-lysine + D-Alanyl-D-alanine => UDPMurNAc(oyl-L-Ala-D-gamma-Glu-L-Lys-D-Ala-D-Ala). ATP + UDP-N-acetylmuramoyl-L-alanyl-gamma-D-glutamyl-L-lysine + D-Alanyl-D-alanine <=> ADP + Orthophosphate + UDPMurNAc(oyl-L-Ala-D-gamma-Glu-L-Lys-D-Ala-D-Ala) (R04573, EC 6.3.2.10). Catalysed by UDP-N-acetylmuramoyl-tripeptide--D-alanyl-D-alanine ligase: MASS_1991.
* UDPMurNAc(oyl-L-Ala-D-gamma-Glu-L-Lys-D-Ala-D-Ala) + di-trans,poly-cis-Undecaprenyl phosphate => MurAc(oyl-L-Ala-D-gamma-Glu-L-Lys-D-Ala-D-Ala)-diphospho-undecaprenol. UDPMurNAc(oyl-L-Ala-D-gamma-Glu-L-Lys-D-Ala-D-Ala) + di-trans,poly-cis-Undecaprenyl phosphate <=> UMP + MurAc(oyl-L-Ala-D-gamma-Glu-L-Lys-D-Ala-D-Ala)-diphospho-undecaprenol (R05629, EC 2.7.8.13). Catalysed by phospho-N-acetylmuramoyl-pentapeptide-transferase: mraY (MASS_1992).
* MurAc(oyl-L-Ala-D-gamma-Glu-L-Lys-D-Ala-D-Ala)-diphospho-undecaprenol => Undecaprenyl-diphospho-N-acetylmuramoyl-(N-acetylglucosamine)-L-alanyl-gamma-D-glutamyl-L-lysyl-D-alanyl-D-alanine. MurAc(oyl-L-Ala-D-gamma-Glu-L-Lys-D-Ala-D-Ala)-diphospho-undecaprenol + UDP-N-acetyl-alpha-D-glucosamine <=> Undecaprenyl-diphospho-N-acetylmuramoyl-(N-acetylglucosamine)-L-alanyl-gamma-D-glutamyl-L-lysyl-D-alanyl-D-alanine + UDP (R05662, EC 2.4.1.227). Catalysed by UDP-N-acetylglucosamine--N-acetylmuramyl-(pentapeptide) pyrophosphoryl-undecaprenol N-acetylglucosamine transferase: MASS_1995.
* Undecaprenyl-diphospho-N-acetylmuramoyl-(N-acetylglucosamine)-L-alanyl-gamma-D-glutamyl-L-lysyl-D-alanyl-D-alanine => Undecaprenyl-diphospho-N-acetylmuramoyl-(N-acetylglucosamine)-L-alanyl-D-isoglutaminyl-L-lysyl-D-alanyl-D-alanine. ATP + Undecaprenyl-diphospho-N-acetylmuramoyl-(N-acetylglucosamine)-L-alanyl-gamma-D-glutamyl-L-lysyl-D-alanyl-D-alanine + Ammonia <=> ADP + Orthophosphate + Undecaprenyl-diphospho-N-acetylmuramoyl-(N-acetylglucosamine)-L-alanyl-D-isoglutaminyl-L-lysyl-D-alanyl-D-alanine (R05030, EC 6.3.5.13). Catalysed by lipid II isoglutaminyl synthase (glutamine-hydrolysing): MASS_0318; lipid II isoglutaminyl synthase (glutamine-hydrolysing): MASS_0319.
* UDP-N-acetylmuramoyl-L-alanyl-D-glutamate => UDP-N-acetylmuramoyl-L-alanyl-gamma-D-glutamyl-meso-2,6-diaminopimelate. ATP + UDP-N-acetylmuramoyl-L-alanyl-D-glutamate + meso-2,6-Diaminoheptanedioate <=> ADP + Orthophosphate + UDP-N-acetylmuramoyl-L-alanyl-gamma-D-glutamyl-meso-2,6-diaminopimelate (R02788, EC 6.3.2.13). Catalysed by UDP-N-acetylmuramoyl-L-alanyl-D-glutamate--2,6-diaminopimelate ligase: MASS_1990.
* UDP-N-acetylmuramoyl-L-alanyl-gamma-D-glutamyl-meso-2,6-diaminopimelate + D-Alanyl-D-alanine => UDP-N-acetylmuramoyl-L-alanyl-D-glutamyl-6-carboxy-L-lysyl-D-alanyl-D-alanine. ATP + UDP-N-acetylmuramoyl-L-alanyl-gamma-D-glutamyl-meso-2,6-diaminopimelate + D-Alanyl-D-alanine <=> ADP + Orthophosphate + UDP-N-acetylmuramoyl-L-alanyl-D-glutamyl-6-carboxy-L-lysyl-D-alanyl-D-alanine (R04617, EC 6.3.2.10). Catalysed by UDP-N-acetylmuramoyl-tripeptide--D-alanyl-D-alanine ligase: MASS_1991.
* UDP-N-acetylmuramoyl-L-alanyl-D-glutamyl-6-carboxy-L-lysyl-D-alanyl-D-alanine + di-trans,poly-cis-Undecaprenyl phosphate => Undecaprenyl-diphospho-N-acetylmuramoyl-L-alanyl-D-glutamyl-meso-2,6-diaminopimeloyl-D-alanyl-D-alanine. UDP-N-acetylmuramoyl-L-alanyl-D-glutamyl-6-carboxy-L-lysyl-D-alanyl-D-alanine + di-trans,poly-cis-Undecaprenyl phosphate <=> UMP + Undecaprenyl-diphospho-N-acetylmuramoyl-L-alanyl-D-glutamyl-meso-2,6-diaminopimeloyl-D-alanyl-D-alanine (R05630, EC 2.7.8.13). Catalysed by phospho-N-acetylmuramoyl-pentapeptide-transferase: mraY.
* Undecaprenyl-diphospho-N-acetylmuramoyl-L-alanyl-D-glutamyl-meso-2,6-diaminopimeloyl-D-alanyl-D-alanine => Undecaprenyl-diphospho-N-acetylmuramoyl-(N-acetylglucosamine)-L-alanyl-D-glutamyl-meso-2,6-diaminopimeloyl-D-alanyl-D-alanine. Undecaprenyl-diphospho-N-acetylmuramoyl-L-alanyl-D-glutamyl-meso-2,6-diaminopimeloyl-D-alanyl-D-alanine + UDP-N-acetyl-alpha-D-glucosamine <=> Undecaprenyl-diphospho-N-acetylmuramoyl-(N-acetylglucosamine)-L-alanyl-D-glutamyl-meso-2,6-diaminopimeloyl-D-alanyl-D-alanine + UDP (R05032, EC 2.4.1.227). Catalysed by UDP-N-acetylglucosamine--N-acetylmuramyl-(pentapeptide) pyrophosphoryl-undecaprenol N-acetylglucosamine transferase: MASS_1995.
* UDP-N-acetyl-3-(1-carboxyvinyl)-D-glucosamine => UDP-N-acetylmuramate. UDP-N-acetylmuramate + NADP+ <=> UDP-N-acetyl-3-(1-carboxyvinyl)-D-glucosamine + NADPH + H+ (R03192, EC 1.3.1.98). Catalysed by UDP-N-acetylmuramate dehydrogenase: MASS_4076.
* D-Alanine <=> D-Alanyl-D-alanine. ATP + 2 D-Alanine <=> ADP + Orthophosphate + D-Alanyl-D-alanine (R01150, EC 6.3.2.4). Catalysed by D-alanine-D-alanine ligase: MASS_3231.
* di-trans,poly-cis-Undecaprenyl diphosphate => di-trans,poly-cis-Undecaprenyl phosphate. di-trans,poly-cis-Undecaprenyl diphosphate + H2O <=> di-trans,poly-cis-Undecaprenyl phosphate + Orthophosphate (R05627, EC 3.6.1.27). Catalysed by undecaprenyl-diphosphatase: MASS_2031, MASS_2372.

[Other genes on the map]
* MASS_0036: cell division protein RodA [K03588; EC 2.4.99.28]
* MASS_1994: cell division protein FtsW [K03588; EC 2.4.99.28]
* MASS_1989: penicillin-binding membrane protein PbpB [K03587; EC 3.4.16.4]
* MASS_0035: penicillin-binding protein PbpA [K05364]
* MASS_3177: D-alanyl-D-alanine carboxypeptidase DacB [K07258; EC 3.4.16.4]
* MASS_3694: penicillin-binding protein DacB1 [K07258; EC 3.4.16.4]
* MASS_0487: D-alanyl-D-alanine carboxypeptidase/D-alanyl-D-alanine-endopeptidase [K07259; EC 3.4.16.4, 3.4.21.-]
* MASS_2008: putative VanY-type carboxypeptidase [K07260; EC 3.4.17.14]
